Cysteine Metabolism in Pseudomonas aeruginosa PAO1
Subsystem of pair4_20-220GAP (csiro/PLUM), a genome-scale metabolic model of Pseudomonas aeruginosa PAO1. It holds 7 reactions and 12 genes.
The model file names no subsystems; reactions are grouped by the subsystem or pathway that their identifiers have in BiGG, VMH, KEGG or MetaCyc, so a group may be only a fragment of its pathway.

reaction | equation | compartment | EC | gene rule | PMID
SADT2: sulfate adenylyltransferase | ATP + GTP + H2O + Sulfate => Adenosine 5'-phosphosulfate + GDP + Phosphate + Diphosphate | cytosol | 2.7.7.4 | cysD [PA4443] and cysN [PA4442] | -
ADSK: adenylyl-sulfate kinase | Adenosine 5'-phosphosulfate + ATP => ADP + H+ + 3'-Phosphoadenylyl sulfate | cytosol | 2.7.1.25 | cysC [PA1393] | -
PAPSR: phosphoadenylyl-sulfate reductase (thioredoxin) | 3'-Phosphoadenylyl sulfate + Reduced thioredoxin => 2 H+ + Adenosine 3',5'-bisphosphate + Sulfite + Oxidized thioredoxin | cytosol | 1.8.4.8 | cysH [PA1756] | -
BPNT: 3',5'-bisphosphate nucleotidase | H2O + Adenosine 3',5'-bisphosphate => AMP + Phosphate | cytosol | 3.1.3.7, 3.1.3.97 | cysQ [PA5175] | -
SULR: sulfite reductase (NADPH2) | 3 H2O + Hydrogen sulfide + 3 NADP+ <=> 4 H+ + 3 NADPH + Sulfite | cytosol | 1.8.1.2 | cysI [PA1838] or PA2906 or PA4130 | -
SERAT: serine O-acetyltransferase | Acetyl-CoA + L-Serine <=> O-Acetyl-L-serine + CoA | cytosol | 2.3.1.30 | cysE [PA3816] | -
CYSS: cysteine synthase | O-Acetyl-L-serine + Hydrogen sulfide => Acetate + L-Cysteine | cytosol | 2.5.1.47, 2.5.1.65 | PA2104 or cysK [PA2709] or cysM [PA0932] | -

Genes: cysC, cysQ, PA2104, cysK, cysM, cysH, cysD, cysN, cysE, cysI, PA2906, PA4130